Transport, periplasmatic in Bacteroides vulgatus ERR2221273 (part 1 of 2)
Subsystem of AGORA2 Bacteroides vulgatus ERR2221273, a genome-scale metabolic model of Bacteroides vulgatus ERR2221273, version 2.01. It holds 270 reactions.

1. (S)-propane-1,2-diol diffusion extracellular to periplasm
   (S)-propane-1,2-diol [extracellular space] <-> (S)-propane-1,2-diol [periplasm]

2. S-Propane-1,2-diol facilitated transport, periplasmatic
   (S)-propane-1,2-diol [periplasm] <-> (S)-propane-1,2-diol [cytosol]

3. meso-2,6-Diaminoheptanedioate diffusion extracellular to periplasm
   meso-2,6-Diaminoheptanedioate [extracellular space] <-> meso-2,6-Diaminoheptanedioate [periplasm]

4. M-diaminopimelic acid ABC transport, periplasmatic
   meso-2,6-Diaminoheptanedioate [periplasm] + ATP [cytosol] + H2O [cytosol] -> meso-2,6-Diaminoheptanedioate [cytosol] + ADP [cytosol] + H+ [cytosol] + phosphate [cytosol]

5. 2-Oxobutanoate diffusion extracellular to periplasm
   2-Oxobutanoate [extracellular space] <-> 2-Oxobutanoate [periplasm]

6. 2-Oxobutanoate transport via proton symport, reversible, periplasmatic
   2-Oxobutanoate [periplasm] + H+ [periplasm] <-> 2-Oxobutanoate [cytosol] + H+ [cytosol]

7. 4-Aminobutanoate diffusion extracellular to periplasm
   4-Aminobutanoate [extracellular space] <-> 4-Aminobutanoate [periplasm]

8. Transport of 4-Aminobutyrate  via Proton Symport, Reversible, periplasmatic
   4-Aminobutanoate [periplasm] + H+ [periplasm] <-> 4-Aminobutanoate [cytosol] + H+ [cytosol]

9. 7-Dehydrochenodeoxycholate diffusion extracellular to periplasm
   7-Dehydrochenodeoxycholate [extracellular space] <-> 7-Dehydrochenodeoxycholate [periplasm]

10. 3alpha,12alpha-Dihydroxy-7-oxo-5beta-cholanate diffusion extracellular to periplasm
   3alpha,12alpha-Dihydroxy-7-oxo-5beta-cholanate [extracellular space] <-> 3alpha,12alpha-Dihydroxy-7-oxo-5beta-cholanate [periplasm]

11. Bile acid transport, 7-Dehydrocholate, periplasmatic
   3alpha,12alpha-Dihydroxy-7-oxo-5beta-cholanate [periplasm] + H+ [periplasm] <-> 3alpha,12alpha-Dihydroxy-7-oxo-5beta-cholanate [cytosol] + H+ [cytosol]

12. N-acetyl-D-galactosamine diffusion extracellular to periplasm
   N-acetyl-D-galactosamine [extracellular space] <-> N-acetyl-D-galactosamine [periplasm]

13. N-acetylgalactosamine reversible transport via proton symport, periplasmatic
   N-acetyl-D-galactosamine [periplasm] + H+ [periplasm] <-> N-acetyl-D-galactosamine [cytosol] + H+ [cytosol]

14. N-acetyl-D-glucosamine diffusion extracellular to periplasm
   N-acetyl-D-glucosamine [extracellular space] <-> N-acetyl-D-glucosamine [periplasm]

15. acgam[c] transport via proton symport, periplasmatic
   N-acetyl-D-glucosamine [periplasm] + H+ [periplasm] <-> N-acetyl-D-glucosamine [cytosol] + H+ [cytosol]

16. N-acetylneuraminate diffusion extracellular to periplasm
   N-acetylneuraminate [extracellular space] <-> N-acetylneuraminate [periplasm]

17. N-acetylneuraminic acid uptake via ABC transporter, periplasmatic
   N-acetylneuraminate [periplasm] + ATP [cytosol] + H2O [cytosol] -> N-acetylneuraminate [cytosol] + ADP [cytosol] + H+ [cytosol] + phosphate [cytosol]

18. acetate diffusion extracellular to periplasm
   Acetate [extracellular space] <-> Acetate [periplasm]

19. acetate transporter, periplasmatic
   Acetate [periplasm] <-> Acetate [cytosol]

20. Adenine diffusion extracellular to periplasm
   Adenine [extracellular space] <-> Adenine [periplasm]

21. Adenosine diffusion extracellular to periplasm
   Adenosine [extracellular space] <-> Adenosine [periplasm]

22. Adenosine Transport Cnt3, periplasmatic
   Adenosine [periplasm] + H+ [periplasm] <-> Adenosine [cytosol] + H+ [cytosol]

23. Adenosylcobalamin diffusion extracellular to periplasm
   Adenosylcobalamin [extracellular space] <-> Adenosylcobalamin [periplasm]

24. Adenosylcobalamin transport via ABC system, periplasmatic
   Adenosylcobalamin [periplasm] + ATP [cytosol] + H2O [cytosol] -> Adenosylcobalamin [cytosol] + ADP [cytosol] + H+ [cytosol] + phosphate [cytosol]

25. L-alanyl-L-aspartate diffusion extracellular to periplasm
   L-alanyl-L-aspartate [extracellular space] <-> L-alanyl-L-aspartate [periplasm]

26. L-alanyl-L-aspartate transport via ABC system, periplasmatic
   L-alanyl-L-aspartate [periplasm] + ATP [cytosol] + H2O [cytosol] -> ADP [cytosol] + L-alanyl-L-aspartate [cytosol] + H+ [cytosol] + phosphate [cytosol]

27. L-alanyl-L-glutamine diffusion extracellular to periplasm
   L-alanyl-L-glutamine [extracellular space] <-> L-alanyl-L-glutamine [periplasm]

28. L-alanyl-L-glutamine transport via ABC system, periplasmatic
   L-alanyl-L-glutamine [periplasm] + ATP [cytosol] + H2O [cytosol] -> ADP [cytosol] + L-alanyl-L-glutamine [cytosol] + H+ [cytosol] + phosphate [cytosol]

29. L-alanyl-L-glutamate diffusion extracellular to periplasm
   L-alanyl-L-glutamate [extracellular space] <-> L-alanyl-L-glutamate [periplasm]

30. L-alanyl-L-glutamate transport via ABC system, periplasmatic
   L-alanyl-L-glutamate [periplasm] + ATP [cytosol] + H2O [cytosol] -> ADP [cytosol] + L-alanyl-L-glutamate [cytosol] + H+ [cytosol] + phosphate [cytosol]

31. L-alanylglycine diffusion extracellular to periplasm
   L-alanylglycine [extracellular space] <-> L-alanylglycine [periplasm]

32. L-alanylglycine transport via ABC system, periplasmatic
   L-alanylglycine [periplasm] + ATP [cytosol] + H2O [cytosol] -> ADP [cytosol] + L-alanylglycine [cytosol] + H+ [cytosol] + phosphate [cytosol]

33. L-alanyl-L-histidine diffusion extracellular to periplasm
   L-alanyl-L-histidine [extracellular space] <-> L-alanyl-L-histidine [periplasm]

34. L-alanyl-L-histidine transport via ABC system, periplasmatic
   L-alanyl-L-histidine [periplasm] + ATP [cytosol] + H2O [cytosol] -> ADP [cytosol] + L-alanyl-L-histidine [cytosol] + H+ [cytosol] + phosphate [cytosol]

35. L-alanyl-L-leucine diffusion extracellular to periplasm
   L-alanyl-L-leucine [extracellular space] <-> L-alanyl-L-leucine [periplasm]

36. L-alanyl-L-leucine transport via ABC system, periplasmatic
   L-alanyl-L-leucine [periplasm] + ATP [cytosol] + H2O [cytosol] -> ADP [cytosol] + L-alanyl-L-leucine [cytosol] + H+ [cytosol] + phosphate [cytosol]

37. L-alanyl-L-threonine diffusion extracellular to periplasm
   L-alanyl-L-threonine [extracellular space] <-> L-alanyl-L-threonine [periplasm]

38. L-alanyl-L-threonine transport via ABC system, periplasmatic
   L-alanyl-L-threonine [periplasm] + ATP [cytosol] + H2O [cytosol] -> ADP [cytosol] + L-alanyl-L-threonine [cytosol] + H+ [cytosol] + phosphate [cytosol]

39. L-alanine diffusion extracellular to periplasm
   L-alanine [extracellular space] <-> L-alanine [periplasm]

40. L-Alanine Reversible Transport via Proton Symport, periplasmatic
   L-alanine [periplasm] + H+ [periplasm] <-> L-alanine [cytosol] + H+ [cytosol]

41. Amylopectin, 900 repeat units diffusion extracellular to periplasm
   Amylopectin, 900 repeat units [extracellular space] <-> Amylopectin, 900 repeat units [periplasm]

42. amylose (n=300 repeat units, alpha-1,4-glc) diffusion extracellular to periplasm
   amylose (n=300 repeat units, alpha-1,4-glc) [extracellular space] <-> amylose (n=300 repeat units, alpha-1,4-glc) [periplasm]

43. Arabinoxylan, 30 xyl_D, 18 arab_L, 3 gal, 3 glc_D diffusion extracellular to periplasm
   Arabinoxylan [extracellular space] <-> Arabinoxylan [periplasm]

44. Arabinotriose diffusion extracellular to periplasm
   Arabinotriose [extracellular space] <-> Arabinotriose [periplasm]

45. L-arabinose diffusion extracellular to periplasm
   L-arabinose [extracellular space] <-> L-arabinose [periplasm]

46. L-arabinose transport via ABC system, periplasmatic, EC 3.6.3.17
   L-arabinose [periplasm] + ATP [cytosol] + H2O [cytosol] -> ADP [cytosol] + L-arabinose [cytosol] + H+ [cytosol] + phosphate [cytosol]

47. L-arabinose transport via proton symport, periplasmatic
   L-arabinose [periplasm] + H+ [periplasm] <-> L-arabinose [cytosol] + H+ [cytosol]

48. Arsenobetaine diffusion extracellular to periplasm
   Arsenobetaine [extracellular space] <-> Arsenobetaine [periplasm]

49. arsenobetaine transport in via ABC system, periplasmatic
   Arsenobetaine [periplasm] + ATP [cytosol] + H2O [cytosol] -> ADP [cytosol] + Arsenobetaine [cytosol] + H+ [cytosol] + phosphate [cytosol]

50. L-asparagine diffusion extracellular to periplasm
   L-asparagine [extracellular space] <-> L-asparagine [periplasm]

51. L-asparagine reversible transport via proton symport, periplasmatic
   L-asparagine [periplasm] + H+ [periplasm] <-> L-asparagine [cytosol] + H+ [cytosol]

52. Benzamide transport via proton symport, periplasm
   Benzamide [periplasm] + H+ [periplasm] <-> Benzamide [cytosol] + H+ [cytosol]

53. beta-glucuronidase reaction product export Benzoate, periplasmatic
   benzoate [cytosol] -> benzoate [periplasm]

54. benzoate diffusion extracellular to periplasm
   benzoate [extracellular space] <-> benzoate [periplasm]

55. chenodeoxycholate diffusion extracellular to periplasm
   chenodeoxycholate [extracellular space] <-> chenodeoxycholate [periplasm]

56. Bile acid transport, chenodeoxycholate, periplasmatic
   chenodeoxycholate [periplasm] + H+ [periplasm] <-> chenodeoxycholate [cytosol] + H+ [cytosol]

57. calcium(2+) diffusion extracellular to periplasm, EC 3.6.3.8
   calcium(2+) [extracellular space] <-> calcium(2+) [periplasm]

58. Calcium transport via proton antiport, irreversible, periplasmatic
   calcium(2+) [periplasm] + H+ [cytosol] -> calcium(2+) [cytosol] + H+ [periplasm]

59. Cob(I)alamin diffusion extracellular to periplasm
   Cob(I)alamin [extracellular space] <-> Cob(I)alamin [periplasm]

60. Cob(1)alamin transport via ABC system, periplasmatic, EC 3.6.3.33
   ATP [cytosol] + Cob(I)alamin [periplasm] + H2O [cytosol] -> ADP [cytosol] + Cob(I)alamin [cytosol] + H+ [cytosol] + phosphate [cytosol]

61. Cob(II)alamin diffusion extracellular to periplasm
   Cob(II)alamin [extracellular space] <-> Cob(II)alamin [periplasm]

62. Cob(II)alamin transport via ABC system, periplasmatic
   ATP [cytosol] + Cob(II)alamin [periplasm] + H2O [cytosol] -> ADP [cytosol] + Cob(II)alamin [cytosol] + H+ [cytosol] + phosphate [cytosol]

63. cadmium transport out via ABC system, periplasmatic
   ATP [cytosol] + Cadmium [cytosol] + H2O [cytosol] -> ADP [cytosol] + Cadmium [periplasm] + H+ [cytosol] + phosphate [cytosol]

64. Cadmium diffusion extracellular to periplasm
   Cadmium [extracellular space] <-> Cadmium [periplasm]

65. L-cysteinylglycine diffusion extracellular to periplasm
   L-cysteinylglycine [extracellular space] <-> L-cysteinylglycine [periplasm]

66. L-cysteinylglycine transport via ABC system, periplasmatic
   ATP [cytosol] + L-cysteinylglycine [periplasm] + H2O [cytosol] -> ADP [cytosol] + L-cysteinylglycine [cytosol] + H+ [cytosol] + phosphate [cytosol]

67. Cholate diffusion extracellular to periplasm
   Cholate [extracellular space] <-> Cholate [periplasm]

68. Bile acid transport, cholate, periplasmatic
   Cholate [periplasm] + H+ [periplasm] <-> Cholate [cytosol] + H+ [cytosol]

69. Chloride diffusion extracellular to periplasm
   Chloride [extracellular space] <-> Chloride [periplasm]

70. Major Facilitator(MFS) TCDB:2.A.1.14.6, periplasmatic
   Chloride [periplasm] <-> Chloride [cytosol]

71. carbon dioxide diffusion extracellular to periplasm
   CO2 [extracellular space] <-> CO2 [periplasm]

72. CO2 Transporter via Diffusion, periplasmatic
   CO2 [periplasm] <-> CO2 [cytosol]

73. Co2+ diffusion extracellular to periplasm
   Co2+ [extracellular space] <-> Co2+ [periplasm]

74. cobalt transport in/out via permease (no H+), periplasmatic
   Co2+ [cytosol] <-> Co2+ [periplasm]

75. Core 2 diffusion extracellular to periplasm
   Core 2 [extracellular space] <-> Core 2 [periplasm]

76. Core 3 diffusion extracellular to periplasm
   Core 3 [extracellular space] <-> Core 3 [periplasm]

77. Core 4 diffusion extracellular to periplasm
   Core 4 [extracellular space] <-> Core 4 [periplasm]

78. Core 5 diffusion extracellular to periplasm
   Core 5 [extracellular space] <-> Core 5 [periplasm]

79. Core 6 diffusion extracellular to periplasm
   Core 6 [extracellular space] <-> Core 6 [periplasm]

80. Core 7 diffusion extracellular to periplasm
   Core 7 [extracellular space] <-> Core 7 [periplasm]

81. Core 8 diffusion extracellular to periplasm
   Core 8 [extracellular space] <-> Core 8 [periplasm]

82. chromate transport out via proton antiport, periplasmatic
   chromate [cytosol] + H+ [periplasm] <-> chromate [periplasm] + H+ [cytosol]

83. chromate diffusion extracellular to periplasm
   chromate [extracellular space] <-> chromate [periplasm]

84. crotonobetaine diffusion extracellular to periplasm
   crotonobetaine [extracellular space] <-> crotonobetaine [periplasm]

85. Crotono-betaine ABC transport, periplasmatic
   ATP [cytosol] + crotonobetaine [periplasm] + H2O [cytosol] -> ADP [cytosol] + crotonobetaine [cytosol] + H+ [cytosol] + phosphate [cytosol]

86. Cu2+ diffusion extracellular to periplasm
   Cu2+ [extracellular space] <-> Cu2+ [periplasm]

87. Copper transport via ABC system, periplasmatic
   ATP [cytosol] + Cu2+ [periplasm] + H2O [cytosol] -> ADP [cytosol] + Cu2+ [cytosol] + H+ [cytosol] + phosphate [cytosol]

88. Copper export via ATPase, periplasmatic
   ATP [cytosol] + Cu2+ [cytosol] + H2O [cytosol] -> ADP [cytosol] + Cu2+ [periplasm] + H+ [cytosol] + phosphate [cytosol]

89. L-cysteine diffusion extracellular to periplasm
   L-cysteine [extracellular space] <-> L-cysteine [periplasm]

90. Deoxycholate exporter, periplasmatic
   deoxycholic acid [cytosol] + H+ [cytosol] <-> deoxycholic acid [periplasm] + H+ [periplasm]

91. deoxycholic acid diffusion extracellular to periplasm
   deoxycholic acid [extracellular space] <-> deoxycholic acid [periplasm]

92. Dextrin diffusion extracellular to periplasm
   Dextrin [extracellular space] <-> Dextrin [periplasm]

93. Dextrin uptake via ABC transporter, periplasmatic
   ATP [cytosol] + Dextrin [periplasm] + H2O [cytosol] -> ADP [cytosol] + Dextrin [cytosol] + H+ [cytosol] + phosphate [cytosol]

94. disialyl-T antigen diffusion extracellular to periplasm
   disialyl-T antigen [extracellular space] <-> disialyl-T antigen [periplasm]

95. F1alpha diffusion extracellular to periplasm
   F1alpha [extracellular space] <-> F1alpha [periplasm]

96. Fe2+ diffusion extracellular to periplasm
   Fe2+ [extracellular space] <-> Fe2+ [periplasm]

97. iron (II) transport via ABC system, periplasmatic
   ATP [cytosol] + Fe2+ [periplasm] + H2O [cytosol] -> ADP [cytosol] + Fe2+ [cytosol] + H+ [cytosol] + phosphate [cytosol]

98. Fe3+ diffusion extracellular to periplasm
   Fe3+ [extracellular space] <-> Fe3+ [periplasm]

99. iron (III) transport via ABC system, periplasmatic, EC 3.6.3.30
   ATP [cytosol] + Fe3+ [periplasm] + H2O [cytosol] -> ADP [cytosol] + Fe3+ [cytosol] + H+ [cytosol] + phosphate [cytosol]

100. Formate diffusion extracellular to periplasm
   Formate [extracellular space] <-> Formate [periplasm]

101. formate transport via diffusion, periplasmatic
   Formate [periplasm] <-> Formate [cytosol]

102. D-Fructose diffusion extracellular to periplasm
   D-Fructose [extracellular space] <-> D-Fructose [periplasm]

103. D-fructose transport in via proton symport reversible, periplasmatic
   D-Fructose [periplasm] + H+ [periplasm] <-> D-Fructose [cytosol] + H+ [cytosol]

104. Fumarate diffusion extracellular to periplasm
   Fumarate [extracellular space] <-> Fumarate [periplasm]

105. fumarate irreversible transport via symport, periplasmatic
   Fumarate [periplasm] + H+ [periplasm] -> Fumarate [cytosol] + H+ [cytosol]

106. galactitol diffusion extracellular to periplasm
   galactitol [extracellular space] <-> galactitol [periplasm]

107. Galactitol transport via PEP:Pyr PTS, periplasmatic
   galactitol [periplasm] + Phosphoenolpyruvate [cytosol] -> Galactitol 1-phosphate [cytosol] + Pyruvate [cytosol]

108. Transport of Pyruvate Reversible via Proton Symport, periplasmatic
   H+ [periplasm] + Pyruvate [periplasm] <-> H+ [cytosol] + Pyruvate [cytosol]

109. galacturonate transport in via proton symport, periplasmatic
   D-Galacturonate [cytosol] + H+ [cytosol] <-> D-Galacturonate [periplasm] + H+ [periplasm]

110. D-Galacturonate diffusion extracellular to periplasm
   D-Galacturonate [extracellular space] <-> D-Galacturonate [periplasm]

111. D-Galactose diffusion extracellular to periplasm
   D-Galactose [extracellular space] <-> D-Galactose [periplasm]

112. D-galactose transport via ABC system, periplasmatic, EC 3.6.3.17
   ATP [cytosol] + D-Galactose [periplasm] + H2O [cytosol] -> ADP [cytosol] + D-Galactose [cytosol] + H+ [cytosol] + phosphate [cytosol]

113. D-Galactose Transport via Proton Symport, periplasmatic
   D-Galactose [periplasm] + 2 H+ [periplasm] <-> D-Galactose [cytosol] + 2 H+ [cytosol]

114. D-Glucosamine diffusion extracellular to periplasm
   D-Glucosamine [extracellular space] <-> D-Glucosamine [periplasm]

115. glucosamine transport (proton symport), periplasmatic
   D-Glucosamine [periplasm] + H+ [periplasm] <-> D-Glucosamine [cytosol] + H+ [cytosol]

116. gamma-butyrobetaine diffusion extracellular to periplasm
   gamma-butyrobetaine [extracellular space] <-> gamma-butyrobetaine [periplasm]

117. gbbtn[c] ABC transport, periplasmatic
   ATP [cytosol] + gamma-butyrobetaine [periplasm] + H2O [cytosol] -> ADP [cytosol] + gamma-butyrobetaine [cytosol] + H+ [cytosol] + phosphate [cytosol]

118. glycolaldehyde diffusion extracellular to periplasm
   glycolaldehyde [extracellular space] <-> glycolaldehyde [periplasm]

119. Glycoaldehydye reversible transport, periplasmatic
   glycolaldehyde [periplasm] <-> glycolaldehyde [cytosol]

120. D-glucuronate diffusion extracellular to periplasm
   D-glucuronate [extracellular space] <-> D-glucuronate [periplasm]

121. glucuronate transport in via proton symport, periplasmatic
   D-glucuronate [periplasm] + H+ [periplasm] <-> D-glucuronate [cytosol] + H+ [cytosol]

122. D-glucose diffusion extracellular to periplasm
   D-glucose [extracellular space] <-> D-glucose [periplasm]

123. D-glucose transport via ABC system, periplasmatic, EC 3.6.3.17
   ATP [cytosol] + D-glucose [periplasm] + H2O [cytosol] -> ADP [cytosol] + D-glucose [cytosol] + H+ [cytosol] + phosphate [cytosol]

124. D-glucose transport in via proton symport, periplasmatic
   D-glucose [periplasm] + H+ [periplasm] -> D-glucose [cytosol] + H+ [cytosol]

125. L-glutamate diffusion extracellular to periplasm
   L-glutamate [extracellular space] <-> L-glutamate [periplasm]

126. L-glutamate transport via proton symport, reversible, periplasmatic
   L-glutamate [periplasm] + H+ [periplasm] <-> L-glutamate [cytosol] + H+ [cytosol]

127. Na+/glutamate symport (reversible), periplasmatic
   L-glutamate [periplasm] + Sodium [periplasm] <-> L-glutamate [cytosol] + Sodium [cytosol]

128. Glycyl-L-asparagine diffusion extracellular to periplasm
   Glycyl-L-asparagine [extracellular space] <-> Glycyl-L-asparagine [periplasm]

129. Glycyl-L-asparagine transport via ABC system, periplasmatic
   ATP [cytosol] + Glycyl-L-asparagine [periplasm] + H2O [cytosol] -> ADP [cytosol] + Glycyl-L-asparagine [cytosol] + H+ [cytosol] + phosphate [cytosol]

130. Glycyl-L-aspartate diffusion extracellular to periplasm
   Glycyl-L-aspartate [extracellular space] <-> Glycyl-L-aspartate [periplasm]

131. Glycyl-L-aspartate transport via ABC system, periplasmatic
   ATP [cytosol] + Glycyl-L-aspartate [periplasm] + H2O [cytosol] -> ADP [cytosol] + Glycyl-L-aspartate [cytosol] + H+ [cytosol] + phosphate [cytosol]

132. glycine betaine diffusion extracellular to periplasm
   glycine betaine [extracellular space] <-> glycine betaine [periplasm]

133. Glycine betaine transport via ABC system, periplasmatic
   ATP [cytosol] + glycine betaine [periplasm] + H2O [cytosol] -> ADP [cytosol] + glycine betaine [cytosol] + H+ [cytosol] + phosphate [cytosol]

134. Gly-Cys diffusion extracellular to periplasm
   Gly-Cys [extracellular space] <-> Gly-Cys [periplasm]

135. Gly-Cys ABC transporter, periplasmatic
   ATP [cytosol] + Gly-Cys [periplasm] + H2O [cytosol] -> ADP [cytosol] + Gly-Cys [cytosol] + H+ [cytosol] + phosphate [cytosol]

136. Glycyl-L-glutamine diffusion extracellular to periplasm
   Glycyl-L-glutamine [extracellular space] <-> Glycyl-L-glutamine [periplasm]

137. Glycyl-L-glutamine transport via ABC system, periplasmatic
   ATP [cytosol] + Glycyl-L-glutamine [periplasm] + H2O [cytosol] -> ADP [cytosol] + Glycyl-L-glutamine [cytosol] + H+ [cytosol] + phosphate [cytosol]